Organism: Rattus norvegicus
Category: Metabolic
Propagated by homology from PW020159

Description:
A triglyceride (TG, triacylglycerol, TAG, or triacylglyceride) is an ester derived from glycerol and three fatty acids. Triglycerides are the main constituents of body fat in humans and other animals, as well as vegetable fat. They are also present in the blood to enable the bidirectional transference of adipose fat and blood glucose from the liver, and are a major component of human skin oils. (Wikipedia) De novo biosynthesis of triglycerides is also known as the phosphatidic acid pathway, and it is mainly associated with the liver and adipose tissue. All membrane-localized enzymes are coloured dark green in the image. First, dihydroxyacetone phosphate (or glycerone phosphate) from glycolysis is used by the cytosolic enzyme glycerol-3-phosphate dehydrogenase [NAD(+)] to synthesize sn-glycerol 3-phosphate. Second, the mitochondrial outer membrane enzyme glycerol-3-phosphate acyltransferase esterifies an acyl-group to the sn-1 position of sn-glycerol 3-phosphate to form 1-acyl-sn-glycerol 3-phosphate (lysophosphatidic acid or LPA). The next three steps are localized to the endoplasmic reticulum membrane. The enzyme 1-acyl-sn-glycerol-3-phosphate acyltransferase converts LPA into phosphatidic acid (1,2-diacyl-sn-glycerol 3-phosphate) by esterifying an acyl-group to the sn-2 position of the glycerol backbone. Next, magnesium-dependent phosphatidate phosphatase catalyzes the conversion of phosphatidic acid into diacylglycerol. Last, the enzyme diacylglycerol O-acyltransferase synthesizes triacylglycerol from diacylglycerol and a fatty acyl-CoA.

Reactions among these elements:
1. Dihydroxyacetone phosphate + NADH => Glycerol 3-phosphate + NAD; catalyst: Glycerol-3-phosphate dehydrogenase [NAD(+)], cytoplasmic
2. Eicosanoyl-CoA + Glycerol 3-phosphate => Coenzyme A + LysoPA(20:0/0:0); catalyst: Glycerol-3-phosphate acyltransferase (Gpat2)
3. LysoPA(20:0/0:0) + Docosadienoyl-CoA => Coenzyme A + PA(20:0/22:2(13Z,16Z)); catalyst: 1-Acyl-sn-glycerol-3-phosphate acyltransferase
4. PA(20:0/22:2(13Z,16Z)) + Water => DG(20:0/22:2(13Z,16Z)/0:0) + Phosphate; catalyst: Phosphatidate phosphatase
5. DG(20:0/22:2(13Z,16Z)/0:0) + Arachidonyl-CoA => TG(20:0/22:2(13Z,16Z)/20:4(5Z,8Z,11Z,14Z)) + Coenzyme A; catalyst: Diacylglycerol O-acyltransferase

Proteins:
Glycerol-3-phosphate dehydrogenase [NAD(+)], cytoplasmic (Gpd1, Q5I0F4)

Metabolites:
Arachidonyl-CoA; Coenzyme A; DG(20:0/22:2(13Z,16Z)/0:0); Dihydroxyacetone phosphate; Docosadienoyl-CoA; Eicosanoyl-CoA; Glycerol 3-phosphate; Hydrogen Ion; LysoPA(20:0/0:0); NAD; NADH; PA(20:0/22:2(13Z,16Z)); Phosphate; TG(20:0/22:2(13Z,16Z)/20:4(5Z,8Z,11Z,14Z)); Water

Pathway: De Novo Triacylglycerol Biosynthesis TG(20:0/22:2(13Z,16Z)/20:4(5Z,8Z,11Z,14Z)) (PW170860)